One subsystem of 1496.17322.PATRIC.KEGGprot.bhi (csbl/cdifficile_diet_interactions), a genome-scale metabolic model of an organism or community that the file does not name: 6 reactions and 4 genes.
The model file names no subsystems; reactions are grouped by the subsystem or pathway that their identifiers have in BiGG, VMH, KEGG or MetaCyc, so a group may be only a fragment of its pathway.
Gene identifiers with a prefix, such as pla:Plav_2252, appear to be sequence matches in KEGG and can belong to other species.

reaction | equation | compartment | EC | gene rule | PMID
Dienelactone Hydrolase | 2-Chloro-5-methyl-cis-dienelactone + H2O <=> 2-Chloro-5-methylmaleylacetate + H+ | cytosol | 3.1.1.45 | pla:Plav_2252 or mgy:MGMSRv2__3679 | -
Dienelactone Hydrolase | 3-Chloro-2-methylmaleylacetate + H+ => 3-Chloro-2-methyldienelactone + H2O | cytosol | 3.1.1.45 | pla:Plav_2252 or mgy:MGMSRv2__3679 | -
Toluene,NADPH:oxogen oxidoreductase (2-hydroxylating) | Toluol + NADPH + O2 + H+ => o-Cresol + H2O + NADP | cytosol | 1.14.13.7 | marj:MARI_05380 | -
o-Cresol,NADPH:oxogen oxidoreductase (2-hydroxylating) | NADPH + O2 + H+ + o-Cresol => 3-Methylcatechol + H2O + NADP | cytosol | 1.14.13.7 | marj:MARI_05380 | -
4-Methylmuconolactone lyase (decyclizing) | 4-Methylmuconolactone => H+ + 3-Methyl-cis,cis-muconate | cytosol | 5.5.1.1, 5.5.1.7 | pdx:Psed_0821 | -
muconate cycloisomerase | 3-Methyl-cis,cis-muconate + H+ <=> 3-Methylmuconolactone | cytosol | 5.5.1.1 | pdx:Psed_0821 | -

Subsystem: Toluene degradation